Citric acid cycle in Streptococcus mutans OMZ175
Subsystem of AGORA2 Streptococcus mutans OMZ175, a genome-scale metabolic model of Streptococcus mutans OMZ175, version 2.01. It holds 10 reactions and 13 genes.

1. aconitase (half-reaction A, Citrate hydro-lyase) (ACONTa), EC 4.2.1.3
   Citrate <=> cis-Aconitate + H2O  (cytosol)
   Genes: (WP_002270434.1 or SMU109_RS04670) and unknown gene
   MetaNetX MNXR443

2. aconitase (half-reaction B, Isocitrate hydro-lyase) (ACONTb), EC 4.2.1.3
   cis-Aconitate + H2O <=> Isocitrate  (cytosol)
   Genes: (WP_002270434.1 or SMU109_RS04670) and unknown gene
   MetaNetX MNXR30609

3. Isocitrate Dehydrogenase (NADP) (ICDHy), EC 1.1.1.42
   Isocitrate + NADP+ => 2-Oxoglutarate + CO2 + NADPH  (cytosol)
   Genes: 857099.3.997_7.peg

4. Citrate Lyase (CITL), EC 4.1.3.6
   Citrate => Acetate + Oxaloacetate  (cytosol)
   Genes: SMU109_RS00915 or SMU109_RS00910 or SMU109_RS00920
   Rhea 10763; KEGG R00362; MetaNetX MNXR96731

5. ITP oxaloacetate carboxy lyase adding ITP phosphoenolpyruvate forming, irreversible (OAACLi)
   ITP(3-) + Oxaloacetate => CO2 + IDP(3-) + Phosphoenolpyruvate  (cytosol)
   Genes: coaC or SMU109_RS08680 or SMU109_RS00815

6. Oxaloacetate synthase, reversible (OAASr), EC 2.3.3.1, 2.3.3.3, 4.1.3.7
   Citrate + CoA + H+ <=> Acetyl-CoA + H2O + Oxaloacetate  (cytosol)
   Genes: 857099.3.998.peg
   MetaNetX MNXR1298

7. phosphoenolpyruvate carboxykinase (PPCK), EC 4.1.1.49
   ATP + Oxaloacetate => ADP + CO2 + Phosphoenolpyruvate  (cytosol)
   Genes: SMU109_RS03595

8. malic enzyme (NAD) (ME1), EC 1.1.1.38
   L-malate + NAD+ => CO2 + NADH + Pyruvate  (cytosol)
   Genes: SMU109_RS02465
   MetaNetX MNXR3470

9. fumarate reductase (FRD3), EC 1.3.99.1
   2-Demethylmenaquinol 8 + Fumarate => 2-Demethylmenaquinone 8 + Succinate  (cytosol)
   Genes: unknown genes and SMU109_RS07205
   MetaNetX MNXR69006

10. succinate dehydrogenase (SUCD1), EC 1.3.5.2
   FAD + Succinate <=> FADH2 + Fumarate  (cytosol)
   Genes: SMU109_RS07205
   MetaNetX MNXR82874